Sesquiterpenoid and triterpenoid biosynthesis in Sulfolobus islandicus (strain M.16.27)
Subsystem of Path2Models BMID000000141054, a genome-scale metabolic model of Sulfolobus islandicus (strain M.16.27). It holds 3 reactions and 1 gene.
The model assigns no subsystems; reactions are grouped by the KEGG pathway of their KEGG reaction, so a group may be only a fragment of its pathway. Arrows are two-way because the pipeline did not curate directions.

1. farnesyl-diphosphate:farnesyl-diphosphate farnesyltransferase (MNXR59177_i), EC 2.5.1.-, 2.5.1.103, 2.5.1.21, 2.5.1.96
   2 Farnesyl diphosphate <-> diphosphate(3-) + presqualene diphosphate  (intracellular)
   Genes: MetaCyc_GH3D_433_MONOMER

2. presqualene-diphosphate diphosphate-lyase (reducing, squalene-forming) (MNXR8602_i), EC 1.3.1.-, 1.3.1.96, 2.5.1.21
   H(+) + presqualene diphosphate + NADPH <-> diphosphate(3-) + squalene + NADP(+)  (intracellular)
   Genes: MetaCyc_GH3D_433_MONOMER

3. squalene,NADPH:oxygen oxidoreductase (2,3-epoxidizing) (MNXR4898_i), EC 1.14.13.132, 1.14.99.7
   H(+) + squalene + dioxygen + NADPH <-> (S)-2,3-epoxysqualene + H2O + NADP(+)  (intracellular)